One subsystem of AGORA2 Varibaculum cambriense DSM 15806, a genome-scale metabolic model of Varibaculum cambriense DSM 15806, version 2.01: 8 reactions and 10 genes.

1. Mannose-1-Phosphate Guanylyltransferase (GDP), EC 2.7.7.22
   GDP + H+ + D-Mannose 1-phosphate -> GDP-alpha-D-mannose(2-) + phosphate  (cytosol)
   Genes: g.207318.CDS.1197 or g.207318.CDS.1197

2. Mannose-6-Phosphate Isomerase, EC 5.3.1.8
   D-Mannose 6-phosphate <-> D-Fructose 6-phosphate  (cytosol)
   Genes: g.207318.CDS.1395 or g.207318.CDS.33

3. Alpha-galactosidase (EC 3.2.1.22)
   H2O + mannotriose (beta-1,4) <-> D-Galactose + Melibiose  (cytosol)
   Genes: g.207318.CDS.481

4. xylose isomerase, EC 5.3.1.5
   D-glucose <-> D-Fructose  (cytosol)
   Genes: g.207318.CDS.181

5. Hexokinase (D-Fructose:ATP), EC 2.7.1.1, 2.7.1.4
   ATP + D-Fructose -> ADP + D-Fructose 6-phosphate + H+  (cytosol)
   Genes: g.207318.CDS.1277

6. Ketohexokinase, EC 2.7.1.3
   ATP + D-Fructose -> ADP + D-Fructose 1-phosphate + H+  (cytosol)
   Genes: g.207318.CDS.394 or g.207318.CDS.162

7. D-Fructose 1-Phosphate D-Glyceraldehyde-3-Phosphate-Lyase, EC 4.1.2.13
   D-Fructose 1-phosphate <-> Dihydroxyacetone phosphate + D-Glyceraldehyde  (cytosol)
   Genes: g.207318.CDS.603

8. Triokinase, EC 2.7.1.28
   ATP + D-Glyceraldehyde -> ADP + Glyceraldehyde 3-phosphate + H+  (cytosol)
   Genes: g.207318.CDS.771

Subsystem: Fructose and mannose metabolism